glycanaerobicNO3 (SBRG/MetPath): Arginine and Proline Metabolism
Organism: Escherichia coli str. K-12 substr. MG1655
40 reactions and 41 genes.

reaction | equation | compartment | EC | gene rule | PMID
Acetylornithine deacetylase | N2-Acetyl-L-ornithine + H2O → Acetate + Ornithine | cytosol | 3.5.1.14, 3.5.1.16 | argE | -
Ornithine carbamoyltransferase | Carbamoyl phosphate + Ornithine ⇌ L-Citrulline + H+ + Phosphate | cytosol | 2.1.3.3 | argI or argF | -
Argininosuccinate synthase | L-Aspartate + ATP + L-Citrulline → AMP + N(omega)-(L-Arginino)succinate + H+ + Diphosphate | cytosol | 6.3.4.5 | argG | -
Argininosuccinate lyase | N(omega)-(L-Arginino)succinate ⇌ L-Arginine + Fumarate | cytosol | 4.3.2.1 | argH | -
Arginine decarboxylase | L-Arginine + H+ → Agmatine + CO2 | cytosol | 4.1.1.19 | adiA | -
Agmatinase | Agmatine + H2O → Putrescine + Urea | cytosol | 3.5.3.11 | speB | -
Putrescine Transaminase | 2-Oxoglutarate + Putrescine → 4-Aminobutanal + L-Glutamate | cytosol | 2.6.1.29, 2.6.1.82 | patA | -
Aminobutyraldehyde dehydrogenase | 4-Aminobutanal + H2O + NAD+ → 4-Aminobutanoate + 2 H+ + NADH | cytosol | 1.2.1.-, 1.2.1.19, 1.2.1.3 | patD | -
4-aminobutyrate transaminase | 4-Aminobutanoate + 2-Oxoglutarate → L-Glutamate + Succinic semialdehyde | cytosol | 2.6.1.19 | gabT or puuE | -
N-acetylglutamate synthase | Acetyl-CoA + L-Glutamate → N-Acetyl-L-glutamate + CoA + H+ | cytosol | 2.3.1.1 | argA | -
Acetylglutamate kinase | N-Acetyl-L-glutamate + ATP → N-Acetyl-L-glutamyl 5-phosphate + ADP | cytosol | 2.7.2.8 | argB | -
N-acetyl-g-glutamyl-phosphate reductase | N-Acetyl-L-glutamate 5-semialdehyde + NADP+ + Phosphate ⇌ N-Acetyl-L-glutamyl 5-phosphate + H+ + NADPH | cytosol | 1.2.1.38 | argC | -
Acetylornithine transaminase | N2-Acetyl-L-ornithine + 2-Oxoglutarate ⇌ N-Acetyl-L-glutamate 5-semialdehyde + L-Glutamate | cytosol | 2.6.1.11 | astC or argD | -
N-acetylornithine deacetylase | N-Acetyl-L-glutamate 5-semialdehyde + H2O → Acetate + L-Glutamate 5-semialdehyde | cytosol | - | argE | -
L-glutamate 5-semialdehyde dehydratase (spontaneous) | L-Glutamate 5-semialdehyde → 1-Pyrroline-5-carboxylate + H+ + H2O | cytosol | - | none (spontaneous) | -
1-pyrroline-5-carboxylate dehydrogenase | 1-Pyrroline-5-carboxylate + 2 H2O + NAD+ → L-Glutamate + H+ + NADH | cytosol | 1.2.1.88, 1.5.1.12 | putA | -
Glutamate 5-kinase | ATP + L-Glutamate → ADP + L-Glutamate 5-phosphate | cytosol | 2.7.2.11 | proB | -
Glutamate-5-semialdehyde dehydrogenase | L-Glutamate 5-phosphate + H+ + NADPH → L-Glutamate 5-semialdehyde + NADP+ + Phosphate | cytosol | 1.2.1.41 | proA | -
Pyrroline-5-carboxylate reductase | 1-Pyrroline-5-carboxylate + 2 H+ + NADPH → NADP+ + L-Proline | cytosol | 1.5.1.2 | proC | -
Proline dehydrogenase | FAD + L-Proline → 1-Pyrroline-5-carboxylate + FADH2 + H+ | cytosol | 1.5.-.-, 1.5.99.8 | putA | -
Gamma-hydroxybutyrate dehydrogenase (NADH) | H+ + NADH + Succinic semialdehyde ⇌ Gamma-hydroxybutyrate + NAD+ | cytosol | 1.1.1.61 | yihU | -
Succinate-semialdehyde dehydrogenase (NAD) | H2O + NAD+ + Succinic semialdehyde → 2 H+ + NADH + Succinate | cytosol | 1.2.1.16, 1.2.1.24 | sad | -
Succinate-semialdehyde dehydrogenase (NADP) | H2O + NADP+ + Succinic semialdehyde → 2 H+ + NADPH + Succinate | cytosol | 1.2.1.16, 1.2.1.79 | gabD or sad | -
Spermidine synthase | S-Adenosylmethioninamine + Putrescine → 5-Methylthioadenosine + H+ + Spermidine | cytosol | 2.5.1.16 | speE | -
Methylthioadenosine nucleosidase | 5-Methylthioadenosine + H2O → 5-Methylthio-D-ribose + Adenine | cytosol | 3.2.2.16, 3.2.2.9 | mtn | -
Glutathionylspermidine synthetase | ATP + Reduced glutathione + Spermidine → ADP + Glutathionylspermidine + H+ + Phosphate | cytosol | 6.3.1.8, 6.3.1.9 | gss | -
Glutathionylspermidine amidase | Glutathionylspermidine + H2O → Reduced glutathione + Spermidine | cytosol | 3.5.1.-, 3.5.1.78 | gss | -
Spermidine acetyltransferase | Acetyl-CoA + Spermidine → N1-Acetylspermidine + CoA + H+ | cytosol | 2.3.1.57 | speG | -
Spermidine acetyltransferase (N8) | Acetyl-CoA + Spermidine → CoA + H+ + N8-Acetylspermidine | cytosol | 2.3.1.57, 2.6.1.29 | speG | -
Arginine succinyltransferase | L-Arginine + Succinyl-CoA → CoA + H+ + N2-Succinyl-L-arginine | cytosol | 2.3.1.109 | astA | -
Succinylarginine dihydrolase | 2 H+ + 2 H2O + N2-Succinyl-L-arginine → CO2 + 2 Ammonium + N2-Succinyl-L-ornithine | cytosol | 3.5.3.23 | astB | -
Succinylornithine transaminase | 2-Oxoglutarate + N2-Succinyl-L-ornithine → L-Glutamate + N2-Succinyl-L-glutamate 5-semialdehyde | cytosol | 2.6.1.81 | astC | -
Succinylglutamic semialdehyde dehydrogenase | H2O + NAD+ + N2-Succinyl-L-glutamate 5-semialdehyde → 2 H+ + NADH + N2-Succinyl-L-glutamate | cytosol | 1.2.1.71 | astD | -
Succinylglutamate desuccinylase | H2O + N2-Succinyl-L-glutamate → L-Glutamate + Succinate | cytosol | 3.5.1.96 | astE | -
Ornithine Decarboxylase | H+ + Ornithine → CO2 + Putrescine | cytosol | 4.1.1.17 | speC or speF | -
Adenosylmethionine decarboxylase | S-Adenosyl-L-methionine + H+ → S-Adenosylmethioninamine + CO2 | cytosol | 4.1.1.50 | speD | -
Aminopropylcadaverine synthase | 1,5-Diaminopentane + S-Adenosylmethioninamine → 5-Methylthioadenosine + H+ + N-3-aminopropyl-1,5-diaminopentane | cytosol | 2.5.1, 2.5.1.16 | speE | -
Aminopeptidase (pro-gly) | H2O + L-Prolinylglycine → Glycine + L-Proline | cytosol | - | pepA or pepD or pepB or pepN | -
Arginine decarboxylase | L-Arginine + H+ → Agmatine + CO2 | periplasm | 4.1.1.19 | speA | -
Carbamoyl-phosphate synthase (glutamine-hydrolysing) | 2 ATP + L-Glutamine + H2O + Bicarbonate → 2 ADP + Carbamoyl phosphate + L-Glutamate + 2 H+ + Phosphate | cytosol | 6.3.5.5 | carA and carB | -

Genes: gabT, puuE, patD, argB, argA, argE, astC, argD, speD, speB, argC, pepA, pepD, pepB, pepN, speE, adiA, speA, argH, argG, astA, carA, carB, proA, yihU, proB, gss, mtn, argI, argF, speC, speF, putA, proC, patA, astB, astE, astD, speG, sad, gabD